One subsystem of AGORA2 Lactobacillus rhamnosus GG ATCC 53103, a genome-scale metabolic model of Lactobacillus rhamnosus GG ATCC 53103, version 2.01: 57 reactions and 29 genes.
Reactions are grouped by the subsystem they have in other AGORA2 strains.

1. CDP-glycerol polyglycerophosphate glycerophosphotransferase
   N-Acetyl-beta-D-mannosaminyl-1,4-N-acetyl-D- glucosaminyldiphosphoundecaprenol + 45 CDPglycerol <-> 45 CMP + 45 proton + Prenol-45n teichoic acid  (cytoplasm)

2. D-alanine-polyphosphoribitol ligase
   45 D-alanine + 45 ATP + Prenol-45n teichoic acid -> 45 AMP + 45 Water + 45 Diphosphate + Prenol-45n teichoic acid-alanine substituted  (cytoplasm)
   Genes: 568703.33.peg.788 and 568703.33.peg.786 and 568703.33.peg.785 and 568703.33.peg.787

3. Teichoic acid D-alanine substituted export
   Peptidoglycan polymer (n-1 subunits) + Prenol-45n teichoic acid-alanine substituted <-> glycerol teichoic acid (n=45), linked, D-ala substituted + Undecaprenyl phosphate  (cytoplasm)

4. UDP-N-acetylglucosamine:undecaprenylphosphate N-acetylglucosamine -1-phosphate transferase, EC 2.7.8.33
   UDP-N-acetyl-alpha-D-glucosamine(2-) + Undecaprenyl phosphate -> UMP + Undecaprenyl diphospho N-acetyl-glucosamine  (cytoplasm)

5. Minor teichoic acid synthesis (n=30)
   Water + 30 UDP-N-acetyl-D-galactosamine(2-) + 30 UDPglucose <-> minor teichoic acid (acetylgalactosamine glucose phosphate, n=30) + 30 UDP + 30 UMP  (cytoplasm)

6. phospho-N-acetylmuramoyl-pentapeptide-transferase (gamma-glutamate), EC 2.7.8.13
   UDP-N-acetylmuramoyl-L-alanyl-gamma-D-glutamyl-L-lysyl-D-alanyl-D-alanine + Undecaprenyl phosphate -> Undecaprenyl-diphospho-N-acetylmuramoyl-L-alanyl-gamma-D-glutamyl-L-lysyl-D-alanyl-D-alanine + UMP  (cytoplasm)
   Genes: 568703.33.peg.1277

7. UDP-N-acetylglucosamine-N-acetylmuramyl-(pentapeptide)pyrophosphoryl-undecaprenol N-acetylglucosamine transferase, EC 2.4.1.227
   Undecaprenyl-diphospho-N-acetylmuramoyl-L-alanyl-gamma-D-glutamyl-L-lysyl-D-alanyl-D-alanine + UDP-N-acetyl-alpha-D-glucosamine(2-) -> proton + Undecaprenyl-diphospho-N-acetylmuramoyl-(N-acetylglucosamine)-L-alanyl-gamma-D-glutamyl-L-lysyl-D-alanyl-D-alanine + UDP  (cytoplasm)
   Genes: 568703.33.peg.1279

8. glutamine synthetase (uaaGgla), EC 6.3.1.2
   ATP + Ammonium + Undecaprenyl-diphospho-N-acetylmuramoyl-(N-acetylglucosamine)-L-alanyl-gamma-D-glutamyl-L-lysyl-D-alanyl-D-alanine -> ADP + proton + hydrogenphosphate + Undecaprenyl-diphospho-N-acetylmuramoyl-(N-acetylglucosamine)-L-alanyl-D-isoglutaminyl-L-lysyl-D-alanyl-D-alanine  (cytoplasm)
   Genes: 568703.33.peg.1701

9. phospho-N-acetylmuramoyl-pentapeptide-transferase (meso-2,6-diaminopimelate), EC 2.7.8.13
   Undecaprenyl phosphate + UDP-N-acetylmuramoyl-L-alanyl-D-glutamyl-meso-2,6-diaminopimeloyl-D-alanyl-D-alanine -> Undecaprenyl-diphospho-N-acetylmuramoyl-L-alanyl-D-glutamyl-meso-2,6-diaminopimeloyl-D-alanyl-D-alanine + UMP  (cytoplasm)
   Genes: 568703.33.peg.1277

10. UDP-N-acetylglucosamine-N-acetylmuramyl-(pentapeptide)pyrophosphoryl-undecaprenol N-acetylglucosamine transferase, EC 2.4.1.227
   UDP-N-acetyl-alpha-D-glucosamine(2-) + Undecaprenyl-diphospho-N-acetylmuramoyl-L-alanyl-D-glutamyl-meso-2,6-diaminopimeloyl-D-alanyl-D-alanine -> proton + Undecaprenyl-diphospho-N-acetylmuramoyl-(N-acetylglucosamine)-L-ala-D-glu-meso-2,6-diaminopimeloyl-D-ala-D-ala + UDP  (cytoplasm)
   Genes: 568703.33.peg.1279

11. glutamine synthetase (uaagmda), EC 6.3.1.2
   ATP + Ammonium + Undecaprenyl-diphospho-N-acetylmuramoyl-(N-acetylglucosamine)-L-ala-D-glu-meso-2,6-diaminopimeloyl-D-ala-D-ala -> ADP + proton + hydrogenphosphate + Undecaprenyl-diphospho-N-acetylmuramoyl-(N-acetylglucosamine)-L-alanyl-D-glutaminyl-meso-2,6-diaminopimeloyl-D-alanyl-D-alanine  (cytoplasm)
   Genes: 568703.33.peg.1701

12. Peptidoglycan subunit synthesis
   Peptidoglycan polymer (n-1 subunits) + proton + Undecaprenyl-diphospho-N-acetylmuramoyl-(N-acetylglucosamine)-L-ala-D-glu-meso-2,6-diaminopimeloyl-D-ala-D-ala -> Peptidoglycan polymer (n subunits) + Carbon dioxide + Undecaprenyl diphosphate  (cytoplasm)
   Genes: 568703.33.peg.802 or 568703.33.peg.1487 or 568703.33.peg.1792

13. undecaprenyl-diphosphatase, EC 3.6.1.27
   Water + Undecaprenyl diphosphate -> proton + hydrogenphosphate + Undecaprenyl phosphate  (cytoplasm)
   Genes: 568703.33.peg.859

14. Teichoic acid glucose substituted export
   Peptidoglycan polymer (n-1 subunits) + Prenol-45n teichoic acid-glucose substituted <-> glycerol teichoic acid (n=45), linked, glucose substituted + Undecaprenyl phosphate  (cytoplasm)

15. Teichoic acid unsubstituted export
   Peptidoglycan polymer (n-1 subunits) + Prenol-45n teichoic acid <-> glycerol teichoic acid (n=45), linked, unsubstituted + Undecaprenyl phosphate  (cytoplasm)

16. Polyglycerol-phosphate alpha-glucosyltransferase
   Prenol-45n teichoic acid + 45 UDPglucose <-> 45 proton + Prenol-45n teichoic acid-glucose substituted + 45 UDP  (cytoplasm)
   Genes: 568703.33.peg.351 or 568703.33.peg.2300 or 568703.33.peg.1588 or 568703.33.peg.2299 or 568703.33.peg.1585 or 568703.33.peg.352 or 568703.33.peg.1587

17. glucosamine-1-phosphate N-acetyltransferase, EC 2.3.1.157
   Acetyl-CoA + D-Glucosamine 1-phosphate -> N-Acetyl-D-glucosamine 1-phosphate + Coenzyme A + proton  (cytoplasm)
   Genes: 568703.3.2571_5_4.peg

18. glutamine synthetase (uaaAgld), EC 6.3.1.2
   ATP + Ammonium + Undecaprenyl-diphospho-N-acetylmuramoyl-(N-acetylglucosamine)-L-alanyl-D-glutamyl-L-lysyl-D-alanyl-D-alanine -> ADP + proton + hydrogenphosphate + Undecaprenyl-diphospho-N-acetylmuramoyl-(N-acetylglucosamine)-L-alanyl-D-glutaminyl-L-lysyl-D-alanyl-D-alanine  (cytoplasm)
   Genes: 568703.33.peg.1701

19. Hexadecanoyl(palmitoyl)-glycerol-3-phosphate O-acyltransferase
   Glycerol 3-phosphate + fa6coa,Iso-C16:0 CoA Isohexadecanoyl-CoA <-> 1-hexadecanoyl-sn-glycerol 3-phosphate + Coenzyme A  (cytoplasm)
   Genes: 568703.33.peg.1415 and 568703.33.peg.1663

20. isoheptadecanoyl-UDP-glucosyltransferase (monoglucosyl)
   1,2-Diisoheptadecanoyl-sn-glycerol + UDPglucose <-> proton + Monoglucosyl-1,2 diisoheptadecanoylglycerol + UDP  (cytoplasm)

21. isoheptadecanoyl-UDP-glucosyltransferase (diglucosyl)
   Monoglucosyl-1,2 diisoheptadecanoylglycerol + UDPglucose <-> Diglucosyl-1,2 diisoheptadecanoylglycerol + proton + UDP  (cytoplasm)

22. isoheptadecanoyl-lipoteichoic acid synthesis (n=24), linked, unsubstituted, EC 2.7.8.12
   24 CDPglycerol + Diglucosyl-1,2 diisoheptadecanoylglycerol <-> 24 CMP + 24 proton + Isoheptadecanoyllipoteichoic acid (n=24), linked, unsubstituted  (cytoplasm)

23. Isoheptadecanoyl-lipoteichoic acid synthesis n=24 linked glucose substituted
   Isoheptadecanoyllipoteichoic acid (n=24), linked, unsubstituted + 24 UDPglucose <-> 24 proton + Isoheptadecanoyllipoteichoic acid (n=24), linked, glucose substituted + 24 UDP  (cytoplasm)
   Genes: 568703.33.peg.351 or 568703.33.peg.2300 or 568703.33.peg.1588 or 568703.33.peg.2299 or 568703.33.peg.1585 or 568703.33.peg.352 or 568703.33.peg.1587

24. Isoheptadecanoyl-lipoteichoic acid synthesis n=24 unlinked D-alanine substituted
   24 D-alanine + 24 ATP + Isoheptadecanoyllipoteichoic acid (n=24), linked, unsubstituted -> 24 AMP + 24 Water + Isoheptadecanoyllipoteichoic acid (n=24), linked, D-alanine substituted + 24 Diphosphate  (cytoplasm)
   Genes: 568703.33.peg.788

25. isoheptadecanoyl-lipoteichoic acid synthesis (n=24), linked, N-acetylglucosamine substituted, EC 2.7.8.-
   Isoheptadecanoyllipoteichoic acid (n=24), linked, unsubstituted + 24 UDP-N-acetyl-alpha-D-glucosamine(2-) <-> 24 proton + Isoheptadecanoyllipoteichoic acid (n=24), linked, N-acetyl-D-glucosamine + 24 UDP  (cytoplasm)

26. phosphoglucosamine mutase, EC 5.4.2.10
   D-Glucosamine 1-phosphate <-> D-Glucosamine 6-phosphate  (cytoplasm)
   Genes: 568703.3.973_3.peg

27. Stearoyl-glycerol-3-phosphate O-acyltransferase
   Glycerol 3-phosphate + Stearoyl-CoA (n-C18:0CoA) -> 1-octadecanoyl-sn-glycerol 3-phosphate + Coenzyme A  (cytoplasm)
   Genes: 568703.33.peg.1415 and 568703.33.peg.1663

28. Stearoyl-UDP-glucosyltransferase monoglucosyl
   1,2-Diacyl-sn-glycerol (dioctadecanoyl, n-C18:0) + UDPglucose -> proton + Monoglucosyl-1,2 distearoylglycerol + UDP  (cytoplasm)

29. Stearoyl-UDP-glucosyltransferase diglucosyl
   Monoglucosyl-1,2 distearoylglycerol + UDPglucose -> Diglucosyl-1,2 distearoylglycerol + proton + UDP  (cytoplasm)

30. stearoyl-lipoteichoic acid synthesis (n=24), linked, unsubstituted, EC 2.7.8.12
   24 CDPglycerol + Diglucosyl-1,2 distearoylglycerol <-> 24 CMP + 24 proton + Stearoyllipoteichoic acid (n=24), linked, unsubstituted  (cytoplasm)

31. Stearoyl-lipoteichoic acsd synthesis n=24 linked glucose substituted
   Stearoyllipoteichoic acid (n=24), linked, unsubstituted + 24 UDPglucose <-> 24 proton + Stearoyllipoteichoic acid (n=24), linked, glucose substituted + 24 UDP  (cytoplasm)
   Genes: 568703.33.peg.351 or 568703.33.peg.2300 or 568703.33.peg.1588 or 568703.33.peg.2299 or 568703.33.peg.1585 or 568703.33.peg.352 or 568703.33.peg.1587

32. Stearoyl-lipoteichoic acid synthesis n=24 unlinked D-alanine substituted
   24 D-alanine + 24 ATP + Stearoyllipoteichoic acid (n=24), linked, unsubstituted -> 24 AMP + 24 Water + 24 Diphosphate + Stearoyllipoteichoic acid (n=24), linked, D-alanine substituted  (cytoplasm)
   Genes: 568703.33.peg.788

33. stearoyl-lipoteichoic acid synthesis (n=24), linked, N-acetylglucosamine substituted, EC 2.7.8.-
   Stearoyllipoteichoic acid (n=24), linked, unsubstituted + 24 UDP-N-acetyl-alpha-D-glucosamine(2-) <-> 24 proton + Stearoyllipoteichoic acid (n=24), linked, N-acetyl-D-glucosamine + 24 UDP  (cytoplasm)

34. Tetradecanoyl-CoA(myristoyl)-glycerol-3-phosphate O-acyltransferase
   Glycerol 3-phosphate + Tetradecanoyl-CoA (n-C14:0CoA) <-> 1-tetradecanoyl-sn-glycerol 3-phosphate + Coenzyme A  (cytoplasm)
   Genes: 568703.33.peg.1415 and 568703.33.peg.1663

35. DTDP-4-Dehydrorhamnose 3, 5-Epimerase, EC 5.1.3.13
   dTDP-4-dehydro-6-deoxy-alpha-D-glucose(2-) -> dTDP-4-dehydro-6-deoxy-L-mannose(2-)  (cytoplasm)
   Genes: 568703.33.peg.111 or 568703.33.peg.2008 or 568703.33.peg.2050

36. anteisoheptadecanoyl-lipoteichoic acid synthesis (n=24), linked, unsubstituted, EC 2.7.8.12
   24 CDPglycerol + Diglucosyl-1,2 dianteisoheptadecanoylglycerol <-> Anteisoheptadecanoyllipoteichoic acid (n=24), linked, unsubstituted + 24 CMP + 24 proton  (cytoplasm)

37. Anteisoheptadecanoyl-lipoteichoic acid synthesis n=24 linked glucose substituted
   Anteisoheptadecanoyllipoteichoic acid (n=24), linked, unsubstituted + 24 UDPglucose <-> Anteisoheptadecanoyllipoteichoic acid (n=24), linked, glucose substituted + 24 proton + 24 UDP  (cytoplasm)
   Genes: 568703.33.peg.351 or 568703.33.peg.2300 or 568703.33.peg.1588 or 568703.33.peg.2299 or 568703.33.peg.1585 or 568703.33.peg.352 or 568703.33.peg.1587

38. Anteisoheptadecanoyl-lipoteichoic acid synthesis n=24 unlinked D-alanine substituted
   Anteisoheptadecanoyllipoteichoic acid (n=24), linked, unsubstituted + 24 D-alanine + 24 ATP -> Anteisoheptadecanoyllipoteichoic acid (n=24), linked, D-alanine substituted + 24 AMP + 24 Water + 24 Diphosphate  (cytoplasm)
   Genes: 568703.33.peg.788

39. anteisoheptadecanoyl-lipoteichoic acid synthesis (n=24), linked, N-acetylglucosamine substituted, EC 2.7.8.-
   Anteisoheptadecanoyllipoteichoic acid (n=24), linked, unsubstituted + 24 UDP-N-acetyl-alpha-D-glucosamine(2-) <-> Anteisoheptadecanoyllipoteichoic acid (n=24), linked, N-acetyl-D-glucosamine + 24 proton + 24 UDP  (cytoplasm)

40. Myristoyl-lipoteichoic acid synthesis n=24 linked glucose substituted
   Myristoyllipoteichoic acid (n=24), linked, unsubstituted + 24 UDPglucose <-> 24 proton + Myristoyllipoteichoic acid (n=24), linked, glucose substituted + 24 UDP  (cytoplasm)
   Genes: 568703.33.peg.351 or 568703.33.peg.2300 or 568703.33.peg.1588 or 568703.33.peg.2299 or 568703.33.peg.1585 or 568703.33.peg.352 or 568703.33.peg.1587

41. Palmitoyl-lipoteichoic acid synthesis n=24 linked glucose substituted
   Palmitoyllipoteichoic acid (n=24), linked, unsubstituted + 24 UDPglucose <-> 24 proton + Palmitoyllipoteichoic acid (n=24), linked, glucose substituted + 24 UDP  (cytoplasm)
   Genes: 568703.33.peg.351 or 568703.33.peg.2300 or 568703.33.peg.1588 or 568703.33.peg.2299 or 568703.33.peg.1585 or 568703.33.peg.352 or 568703.33.peg.1587

42. Anteisopentadecanoyl-lipoteichoic acid synthesis n=24 linked glucose substituted
   Anteisopentadecanoyllipoteichoic acid (n=24), linked, unsubstituted + 24 UDPglucose <-> Anteisopentadecanoyllipoteichoic acid (n=24), linked, glucose substituted + 24 proton + 24 UDP  (cytoplasm)
   Genes: 568703.33.peg.351 or 568703.33.peg.2300 or 568703.33.peg.1588 or 568703.33.peg.2299 or 568703.33.peg.1585 or 568703.33.peg.352 or 568703.33.peg.1587

43. Isotetradecanoyl-lipoteichoic acid synthesis n=24 linked glucose substituted
   Isotetradecanoyllipoteichoic acid (n=24), linked, unsubstituted + 24 UDPglucose <-> 24 proton + Isotetradecanoyllipoteichoic acid (n=24), linked, glucose substituted + 24 UDP  (cytoplasm)
   Genes: 568703.33.peg.351 or 568703.33.peg.2300 or 568703.33.peg.1588 or 568703.33.peg.2299 or 568703.33.peg.1585 or 568703.33.peg.352 or 568703.33.peg.1587

44. Isopentadecanoyl-lipoteichoic acid synthesis n=24 linked glucose substituted
   Isopentadecanoyllipoteichoic acid (n=24), linked, unsubstituted + 24 UDPglucose <-> 24 proton + Isopentadecanoyllipoteichoic acid (n=24), linked, glucose substituted + 24 UDP  (cytoplasm)
   Genes: 568703.33.peg.351 or 568703.33.peg.2300 or 568703.33.peg.1588 or 568703.33.peg.2299 or 568703.33.peg.1585 or 568703.33.peg.352 or 568703.33.peg.1587

45. Isohexadecanoyl-lipoteichoic acid synthesis n=24 linked glucose substituted
   Isohexadecanoyllipoteichoic acid (n=24), linked, unsubstituted + 24 UDPglucose <-> 24 proton + Isohexadecanoyllipoteichoic acid (n=24), linked, glucose substituted + 24 UDP  (cytoplasm)
   Genes: 568703.33.peg.351 or 568703.33.peg.2300 or 568703.33.peg.1588 or 568703.33.peg.2299 or 568703.33.peg.1585 or 568703.33.peg.352 or 568703.33.peg.1587

46. Myristoyl-lipoteichoic acid synthesis n=24 unlinked D-alanine substituted
   24 D-alanine + 24 ATP + Myristoyllipoteichoic acid (n=24), linked, unsubstituted -> 24 AMP + 24 Water + Myristoyllipoteichoic acid (n=24), linked, D-alanine substituted + 24 Diphosphate  (cytoplasm)
   Genes: 568703.33.peg.788

47. Palmitoyl-lipoteichoic acid synthesis n=24 unlinked D-alanine substituted
   24 D-alanine + 24 ATP + Palmitoyllipoteichoic acid (n=24), linked, unsubstituted -> 24 AMP + 24 Water + Palmitoyllipoteichoic acid (n=24), linked, D-alanine substituted + 24 Diphosphate  (cytoplasm)
   Genes: 568703.33.peg.788

48. Anteisopentadecanoyl-lipoteichoic acid synthesis n=24 unlinked D-alanine substituted
   Anteisopentadecanoyllipoteichoic acid (n=24), linked, unsubstituted + 24 D-alanine + 24 ATP -> Anteisopentadecanoyllipoteichoic acid (n=24), linked, D-alanine substituted + 24 AMP + 24 Water + 24 Diphosphate  (cytoplasm)
   Genes: 568703.33.peg.788

49. Isotetradecanoyl-lipoteichoic acid synthesis n=24 unlinked D-alanine substituted
   24 D-alanine + 24 ATP + Isotetradecanoyllipoteichoic acid (n=24), linked, unsubstituted -> 24 AMP + 24 Water + Isotetradecanoyllipoteichoic acid (n=24), linked, D-alanine substituted + 24 Diphosphate  (cytoplasm)
   Genes: 568703.33.peg.788

50. Isopentadecanoyl-lipoteichoic acid synthesis n=24 unlinked D-alanine substituted
   24 D-alanine + 24 ATP + Isopentadecanoyllipoteichoic acid (n=24), linked, unsubstituted -> 24 AMP + 24 Water + Isopentadecanoyllipoteichoic acid (n=24), linked, D-alanine substituted + 24 Diphosphate  (cytoplasm)
   Genes: 568703.33.peg.788

51. Isohexadecanoyl-lipoteichoic acid synthesis n=24 unlinked D-alanine substituted
   24 D-alanine + 24 ATP + Isohexadecanoyllipoteichoic acid (n=24), linked, unsubstituted -> 24 AMP + 24 Water + Isohexadecanoyllipoteichoic acid (n=24), linked, D-alanine substituted + 24 Diphosphate  (cytoplasm)
   Genes: 568703.33.peg.788

52. UDP-N-acetylenolpyruvoylglucosamine reductase, EC 1.1.1.158
   proton + Nicotinamide adenine dinucleotide phosphate - reduced + UDP-N-acetyl-3-O-(1-carboxyvinyl)-D-glucosamine -> Nicotinamide adenine dinucleotide phosphate + UDP-N-acetylmuramate  (cytoplasm)
   Genes: 568703.33.peg.959

53. UDP-N-acetylmuramoyl-L-alanine synthetase, EC 6.3.2.8
   L-alanine + ATP + UDP-N-acetylmuramate -> ADP + proton + hydrogenphosphate + UDP-N-acetylmuramoyl-L-alanine  (cytoplasm)
   Genes: 568703.33.peg.1775

54. UDP-N-acetylmuramoyl-L-alanyl-D-glutamate synthetase, EC 6.3.2.9
   ATP + D-Glutamate + UDP-N-acetylmuramoyl-L-alanine -> ADP + proton + hydrogenphosphate + UDP-N-acetylmuramoyl-L-alanyl-D-glutamate  (cytoplasm)
   Genes: 568703.33.peg.1278

55. UDP-N-acetylmuramoyl-L-alanyl-D-glutamyl-meso-2,6-diaminopimelate synthetase, EC 6.3.2.13
   meso-2,6-Diaminoheptanedioate + ATP + UDP-N-acetylmuramoyl-L-alanyl-D-glutamate -> ADP + proton + hydrogenphosphate + UDP-N-acetylmuramoyl-L-alanyl-D-gamma-glutamyl-meso-2,6-diaminopimelate  (cytoplasm)

56. UDP-N-acetylmuramoyl-L-alanyl-D-glutamyl-meso-2,6-diaminopimeloyl-D-alanyl-D-alanine synthetase, EC 6.3.2.15
   D-Alanyl-D-alanine + ATP + UDP-N-acetylmuramoyl-L-alanyl-D-gamma-glutamyl-meso-2,6-diaminopimelate -> ADP + proton + hydrogenphosphate + UDP-N-acetylmuramoyl-L-alanyl-D-glutamyl-meso-2,6-diaminopimeloyl-D-alanyl-D-alanine  (cytoplasm)
   Genes: 568703.33.peg.2550

57. Undecaprenyl diphosphate synthase, EC 2.5.1.31
   Farnesyl diphosphate + 8 Isopentenyl diphosphate -> 8 Diphosphate + Undecaprenyl diphosphate  (cytoplasm)

Subsystem: Cell wall biosynthesis